menaquinol-13 biosynthesis in an organism or community that the file does not name
Subsystem of L_lactis_NZ9000 (DriesClose/Validation-PaRMMoSaHN), a genome-scale metabolic model of an organism or community that the file does not name. It holds 3 reactions and 1 gene.

1. rxn04674 (rxn04674_c0), EC 2.1.1.163
   S-Adenosyl-L-methionine + Demethylphylloquinone => H+ + S-Adenosyl-homocysteine + Vitamin K1  (cytosol)
   Genes: KDHFCO_03975

2. S-adenosylmethione:2-demthylmenaquinole methyltransferase (menaquinone 8) (rxn08130_c0), EC 2.1.1.163
   S-Adenosyl-L-methionine + 2-Demethylmenaquinol 8 => H+ + S-Adenosyl-homocysteine + Menaquinol 8  (cytosol)
   Genes: KDHFCO_03975

3. RXN-9220 (rxn25456_c0), EC 2.1.1.163
   S-Adenosyl-L-methionine + 2-[(2E,6E,10E,14E,18E)-3,7,11,15,19,23-hexamethyltetracosa-2,6,10,14,18,22-hexaen-1-yl]naphthalene-1,4-diol => H+ + S-Adenosyl-homocysteine + Menaquinol6  (cytosol)
   Genes: KDHFCO_03975